# Citrate cycle (TCA cycle) - Staphylococcus aureus subsp. aureus USA300_FPR3757 (CA-MRSA)
KEGG pathway saa00020
Organism: Staphylococcus aureus subsp. aureus USA300_FPR3757 (CA-MRSA) (Prokaryotes > Bacteria > Bacilli > Staphylococcus)
Genes are placed on KEGG's reference pathway by orthology. The organism may not use every step.
Class: Metabolism > Carbohydrate metabolism

The citrate cycle (TCA cycle, Krebs cycle) is an important aerobic pathway for the final steps of the oxidation of carbohydrates and fatty acids. The cycle starts with acetyl-CoA, the activated form of acetate, derived from glycolysis and pyruvate oxidation for carbohydrates and from beta oxidation of fatty acids. The two-carbon acetyl group in acetyl-CoA is transferred to the four-carbon compound of oxaloacetate to form the six-carbon compound of citrate. In a series of reactions two carbons in citrate are oxidized to CO2 and the reaction pathway supplies NADH for use in the oxidative phosphorylation and other metabolic processes. The pathway also supplies important precursor metabolites including 2-oxoglutarate. At the end of the cycle the remaining four-carbon part is transformed back to oxaloacetate. According to the genome sequence data, many organisms seem to lack genes for the full cycle, but contain genes for specific segments.

Citrate cycle (TCA cycle, Krebs cycle) (module M00009, complete in this genome):
1) Acetyl-CoA + Oxaloacetate <=> Citrate. Citrate + CoA <=> Acetyl-CoA + H2O + Oxaloacetate (R00351, EC 2.3.3.1, 2.3.3.5). Catalysed by citrate synthase: gltA (SAUSA300_1641).
2) Citrate <=> Isocitrate. Citrate <=> cis-Aconitate + H2O (R01325, EC 4.2.1.3). Catalysed by aconitate hydratase: acnA (SAUSA300_1246). Then: Isocitrate <=> cis-Aconitate + H2O (R01900, EC 4.2.1.3). Catalysed by aconitate hydratase: acnA. Alternatively: Citrate <=> Isocitrate (R01324, EC 4.2.1.3). Catalysed by aconitate hydratase: acnA.
3) Isocitrate => 2-Oxoglutarate. Isocitrate + NADP+ <=> Oxalosuccinate + NADPH + H+ (R01899, EC 1.1.1.42). Catalysed by isocitrate dehydrogenase: icd (SAUSA300_1640). Then: Oxalosuccinate <=> 2-Oxoglutarate + CO2 (R00268, EC 1.1.1.42). Catalysed by isocitrate dehydrogenase: icd. Alternatively: Isocitrate + NADP+ <=> 2-Oxoglutarate + CO2 + NADPH + H+ (R00267, EC 1.1.1.42). Catalysed by isocitrate dehydrogenase: icd.
4) 2-Oxoglutarate + Enzyme N6-(lipoyl)lysine => [Dihydrolipoyllysine-residue succinyltransferase] S-succinyldihydrolipoyllysine. 2-Oxoglutarate + Thiamin diphosphate <=> 3-Carboxy-1-hydroxypropyl-ThPP + CO2 (R00621, EC 1.2.4.2). Catalysed by 2-oxoglutarate dehydrogenase E1 component: sucA (SAUSA300_1306). Then: 3-Carboxy-1-hydroxypropyl-ThPP + Enzyme N6-(lipoyl)lysine <=> [Dihydrolipoyllysine-residue succinyltransferase] S-succinyldihydrolipoyllysine + Thiamin diphosphate (R03316, EC 1.2.4.2). Catalysed by 2-oxoglutarate dehydrogenase E1 component: sucA. Alternatively: 2-Oxoglutarate + Enzyme N6-(lipoyl)lysine <=> [Dihydrolipoyllysine-residue succinyltransferase] S-succinyldihydrolipoyllysine + CO2 (R01700, EC 1.2.4.2). Catalysed by 2-oxoglutarate dehydrogenase E1 component: sucA.
5) [Dihydrolipoyllysine-residue succinyltransferase] S-succinyldihydrolipoyllysine <=> Succinyl-CoA + Enzyme N6-(dihydrolipoyl)lysine. Succinyl-CoA + Enzyme N6-(dihydrolipoyl)lysine <=> CoA + [Dihydrolipoyllysine-residue succinyltransferase] S-succinyldihydrolipoyllysine (R02570, EC 2.3.1.61). Catalysed by 2-oxoglutarate dehydrogenase E2 component (dihydrolipoamide succinyltransferase): sucB (SAUSA300_1305).
6) Enzyme N6-(dihydrolipoyl)lysine <=> Enzyme N6-(lipoyl)lysine. Enzyme N6-(dihydrolipoyl)lysine + NAD+ <=> Enzyme N6-(lipoyl)lysine + NADH + H+ (R07618, EC 1.8.1.4). Catalysed by dihydrolipoyl dehydrogenase: lpdA (SAUSA300_1467), lpdA (SAUSA300_0996).
  Alternative to steps 4-5: 2-Oxoglutarate <=> Succinyl-CoA. 2 Reduced ferredoxin + Succinyl-CoA + CO2 + 2 H+ <=> 2 Oxidized ferredoxin + 2-Oxoglutarate + CoA (R01197, EC 1.2.7.11, 1.2.7.3). Catalysed by 2-oxoglutarate/2-oxoacid ferredoxin oxidoreductase subunit alpha: SAUSA300_1182; 2-oxoglutarate/2-oxoacid ferredoxin oxidoreductase subunit beta: SAUSA300_1183.
7) Succinyl-CoA <=> Succinate. ATP + Succinate + CoA <=> ADP + Orthophosphate + Succinyl-CoA (R00405, EC 6.2.1.5). Catalysed by succinyl-CoA synthetase alpha subunit: sucD (SAUSA300_1139); succinyl-CoA synthetase beta subunit: sucC (SAUSA300_1138).
8) Succinate <=> Fumarate. Quinone + Succinate <=> Hydroquinone + Fumarate (R02164, EC 1.3.5.1). Catalysed by succinate dehydrogenase flavoprotein subunit: sdhA (SAUSA300_1047); succinate dehydrogenase iron-sulfur subunit: sdhB (SAUSA300_1048); succinate dehydrogenase cytochrome b subunit: sdhC (SAUSA300_1046).
9) Fumarate <=> (S)-Malate. (S)-Malate <=> Fumarate + H2O (R01082, EC 4.2.1.2). Catalysed by fumarate hydratase, class II: fumC (SAUSA300_1801).
10) (S)-Malate => Oxaloacetate. (S)-Malate + Quinone <=> Oxaloacetate + Hydroquinone (R00361, EC 1.1.5.4). Catalysed by malate dehydrogenase (quinone): mqo (SAUSA300_2312), mqo (SAUSA300_2541).

Pyruvate oxidation, pyruvate => acetyl-CoA (module M00307, complete in this genome):
1) Pyruvate + Thiamin diphosphate => 2-(alpha-Hydroxyethyl)thiamine diphosphate. Pyruvate + Thiamin diphosphate <=> 2-(alpha-Hydroxyethyl)thiamine diphosphate + CO2 (R00014, EC 1.2.4.1). Catalysed by pyruvate dehydrogenase E1 component subunit alpha: pdhA (SAUSA300_0993); pyruvate dehydrogenase E1 component subunit beta: pdhB (SAUSA300_0994).
2) 2-(alpha-Hydroxyethyl)thiamine diphosphate + Enzyme N6-(lipoyl)lysine <=> [Dihydrolipoyllysine-residue acetyltransferase] S-acetyldihydrolipoyllysine + Thiamin diphosphate (R03270, EC 1.2.4.1). Catalysed by pyruvate dehydrogenase E1 component subunit alpha: pdhA; pyruvate dehydrogenase E1 component subunit beta: pdhB.
3) [Dihydrolipoyllysine-residue acetyltransferase] S-acetyldihydrolipoyllysine <=> Acetyl-CoA + Enzyme N6-(dihydrolipoyl)lysine. Acetyl-CoA + Enzyme N6-(dihydrolipoyl)lysine <=> CoA + [Dihydrolipoyllysine-residue acetyltransferase] S-acetyldihydrolipoyllysine (R02569, EC 2.3.1.12). Catalysed by pyruvate dehydrogenase E2 component (dihydrolipoyllysine-residue acetyltransferase): SAUSA300_0995.
  Alternative to steps 1-3: Pyruvate => Acetyl-CoA. Pyruvate + CoA + NAD+ <=> Acetyl-CoA + CO2 + NADH + H+ (R00209, EC 1.2.1.104). Catalysed by pyruvate dehydrogenase E1 component subunit alpha: pdhA; pyruvate dehydrogenase E1 component subunit beta: pdhB; dihydrolipoyl dehydrogenase: lpdA; pyruvate dehydrogenase E2 component (dihydrolipoyllysine-residue acetyltransferase): SAUSA300_0995. Alternatively: 2 Reduced ferredoxin + Acetyl-CoA + CO2 + 2 H+ <=> 2 Oxidized ferredoxin + Pyruvate + CoA (R01196, EC 1.2.7.11). Catalysed by 2-oxoglutarate/2-oxoacid ferredoxin oxidoreductase subunit alpha: SAUSA300_1182; 2-oxoglutarate/2-oxoacid ferredoxin oxidoreductase subunit beta: SAUSA300_1183.
4) Enzyme N6-(dihydrolipoyl)lysine <=> Enzyme N6-(lipoyl)lysine. Reaction R07618 (lpdA), as in step 6 of module M00009.

Further reactions:
  Oxaloacetate => Phosphoenolpyruvate. ATP + Oxaloacetate <=> ADP + Phosphoenolpyruvate + CO2 (R00341, EC 4.1.1.49). Catalysed by phosphoenolpyruvate carboxykinase (ATP): pckA (SAUSA300_1731).
  Pyruvate => Oxaloacetate. ATP + Pyruvate + HCO3- <=> ADP + Orthophosphate + Oxaloacetate (R00344, EC 6.4.1.1). Catalysed by pyruvate carboxylase: pyc (SAUSA300_1014).

Compounds on the reference map, across all species:
Pyruvate; Acetyl-CoA; 2-Oxoglutarate; Oxaloacetate; Succinate; Thiamin diphosphate; Phosphoenolpyruvate; Succinyl-CoA; Fumarate; (S)-Malate; Citrate; Isocitrate; cis-Aconitate; 2-(alpha-Hydroxyethyl)thiamine diphosphate; Oxalosuccinate; 3-Carboxy-1-hydroxypropyl-ThPP; Enzyme N6-(lipoyl)lysine; Enzyme N6-(dihydrolipoyl)lysine; [Dihydrolipoyllysine-residue succinyltransferase] S-succinyldihydrolipoyllysine; [Dihydrolipoyllysine-residue acetyltransferase] S-acetyldihydrolipoyllysine

Modules complete in this genome:
  Citrate cycle, first carbon oxidation, oxaloacetate => 2-oxoglutarate (M00010)
  Citrate cycle, second carbon oxidation, 2-oxoglutarate => oxaloacetate (M00011)
  Gluconeogenesis, oxaloacetate => fructose-6P (M00003)
  Citrate cycle (TCA cycle, Krebs cycle) (M00009)
  Pyruvate oxidation, pyruvate => acetyl-CoA (M00307)

Related pathways:
  Glycolysis / Gluconeogenesis; Ascorbate and aldarate metabolism; Fatty acid biosynthesis; Fatty acid degradation; Oxidative phosphorylation; Arginine biosynthesis; Alanine, aspartate and glutamate metabolism; Valine, leucine and isoleucine degradation; Tyrosine metabolism; D-Amino acid metabolism; Glyoxylate and dicarboxylate metabolism
